Path2Models BMID000000140410: Cysteine and methionine metabolism
Organism: Persephonella marina (strain DSM 14350 / EX-H1)
29 reactions and 40 genes.
The model assigns no subsystems; reactions are grouped by the KEGG pathway of their KEGG reaction, so a group may be only a fragment of its pathway. Arrows are two-way because the pipeline did not curate directions.

- ATP + L-aspartate(1-) <-> 4-phosphonato-L-aspartic acid(2-) + ADP in the intracellular. ATP:L-aspartate 4-phosphotransferase (EC 2.7.2.4), encoded by PERMA_1634 or MetaCyc_GIZP_1633_MONOMER.
- H(+) + 4-phosphonato-L-aspartic acid(2-) + NADPH <-> L-aspartate 4-semialdehyde + NADP(+) + phosphate in the intracellular. L-Aspartate-4-semialdehyde:NADP+ oxidoreductase (phosphorylating) (EC 1.2.1.11), encoded by PERMA_0373 or MetaCyc_GIZP_372_MONOMER.
- H(+) + NADH(2-) + L-aspartate 4-semialdehyde <-> L-homoserine zwitterion + NAD(+) in the intracellular. L-Homoserine:NAD+ oxidoreductase (EC 1.1.1.3), encoded by PERMA_1054.
- H(+) + L-aspartate 4-semialdehyde + NADPH <-> L-homoserine zwitterion + NADP(+) in the intracellular. L-homoserine:NADP+ oxidoreductase (EC 1.1.1.3), encoded by PERMA_1054 or MetaCyc_GIZP_1053_MONOMER.
- H2O + 5-(methylsulfanyl)-2,3-dioxopentyl phosphate(2-) <-> H(+) + 1,2-dihydroxy-3-keto-5-methylthiopentene + phosphate in the intracellular. 2-hydroxy-5-(methylthio)-3-oxopent-1-enyl phosphate phosphohydrolase (EC 3.1.3.77, 3.1.3.87), encoded by PERMA_0409 or PERMA_0829 or MetaCyc_GIZP_408_MONOMER or MetaCyc_GIZP_827_MONOMER.
- H(+) + 4-methylthio-2-oxobutanoate + formate <-> dioxygen + 1,2-dihydroxy-3-keto-5-methylthiopentene in the intracellular. 1,2-dihydroxy-5-(methylthio)pent-1-en-3-one:oxygen oxidoreductase (formate-forming) (EC 1.13.11.54), encoded by PERMA_1873.
- H(+) + dioxygen + 1,2-dihydroxy-3-keto-5-methylthiopentene <-> H(+) + 3-(methylthio)propionate + carbon monoxide(1+) + formate in the intracellular. 1,2-dihydroxy-5-(methylthio)pent-1-en-3-one:oxygen oxidoreductase (formate- and CO-forming) (EC 1.13.11.53), encoded by PERMA_1873.
- H2O + 5-(methylsulfanyl)-2,3-dioxopentyl phosphate(2-) <-> S-methyl-5-thio-D-ribulose 1-phosphate(2-) in the intracellular. S-methyl-5-thio-D-ribulose-1-phosphate hydro-lyase (EC 4.2.1.109), encoded by PERMA_1872 or MetaCyc_GIZP_1870_MONOMER.
- S-methyl-5-thio-alpha-D-ribose 1-phosphate(2-) <-> S-methyl-5-thio-D-ribulose 1-phosphate(2-) in the intracellular. 5-Methylthio-5-deoxy-D-ribose-1-phosphate ketol-isomerase (EC 5.3.1.23), encoded by PERMA_0495 or MetaCyc_GIZP_494_MONOMER.
- adenine + S-methyl-5-thio-alpha-D-ribose 1-phosphate(2-) <-> 5'-S-methyl-5'-thioadenosine + phosphate in the intracellular. S-methyl-5'-thioadenosine:phosphate S-methyl-5-thio-alpha-D-ribosyl-transferase (EC 2.4.2.28), encoded by PERMA_0933 or MetaCyc_GIZP_931_MONOMER.
- H(+) + spermidine(3+) + 5'-S-methyl-5'-thioadenosine <-> putrescine + S-adenosylmethioninaminium in the intracellular. S-adenosylmethioninamine:putrescine 3-aminopropyltransferase (EC 2.5.1.16), encoded by PERMA_1438 or MetaCyc_GIZP_1437_MONOMER.
- H(+) + S-adenosyl-L-methionine <-> CO(2) + S-adenosylmethioninaminium in the intracellular. S-adenosyl-L-methionine carboxy-lyase [(5-deoxy-5-adenosyl)(3-aminopropyl)methylsulfonium-forming] (EC 4.1.1.50), encoded by PERMA_1668 or PERMA_1687 or MetaCyc_GIZP_1667_MONOMER or MetaCyc_GIZP_1685_MONOMER.
- H(+) + 5'-S-methyl-5'-thioadenosine + spermine(4+) <-> spermidine(3+) + S-adenosylmethioninaminium in the intracellular. S-adenosylmethioninamine:spermidine 3-aminopropyltransferase (EC 2.5.1.16, 2.5.1.22), encoded by PERMA_1438.
- acetate + L-cysteine zwitterion <-> O-acetyl-L-serine zwitterion + hydrogen sulfide in the intracellular. O3-acetyl-L-serine:hydrogen-sulfide 2-amino-2-carboxyethyltransferase (EC 2.5.1.47, 2.5.1.49, 2.5.1.65, 4.2.99.8), encoded by PERMA_1581 or MetaCyc_GIZP_1581_MONOMER.
- H(+) + S-sulfo-L-cysteine + acetate <-> trioxidosulfanidosulfate(1-) + O-acetyl-L-serine zwitterion in the intracellular. O3-Acetyl-L-serine acetate-lyase (adding hydrogen sulfide) (EC 2.5.1.47, 2.5.1.48), encoded by PERMA_1581 or MetaCyc_GIZP_1581_MONOMER.
- CoA + O-acetyl-L-serine zwitterion <-> acetyl-CoA(4-) + L-serine in the intracellular. acetyl-CoA:L-serine O-acetyltransferase (EC 2.3.1.30), no gene assigned.
- 2-oxoglutarate + L-cysteate(1-) <-> 3-sulfonatopyruvate(2-) + L-glutamate in the intracellular. L-cysteate:2-oxoglutarate aminotransferase (EC 2.6.1.1), encoded by PERMA_0163 or MetaCyc_GIZP_163_MONOMER.
- 2-oxoglutarate + 3-sulfino-L-alanine <-> 3-sulfinyl-pyruvate + L-glutamate in the intracellular. 3-sulfino-L-alanine:2-oxoglutarate aminotransferase (EC 2.6.1.-, 2.6.1.1), encoded by PERMA_0163.
- 2-oxoglutarate + L-cysteine zwitterion <-> 3-mercaptopyruvate + L-glutamate in the intracellular. L-Cysteine:2-oxoglutarate aminotransferase (EC 2.6.1.1, 2.6.1.3), encoded by PERMA_0163.
- 2-oxoglutarate + L-cysteine zwitterion <-> 3-mercaptopyruvate + glutamate(1-) in the intracellular. L-cysteine:2-oxoglutarate aminotransferase (EC 2.6.1.1), encoded by PERMA_0163.
- L-methionine zwitterion + (6S)-5,6,7,8-tetrahydrofolate <-> homocysteine zwitterion + 5-methyltetrahydrofolate(2-) in the intracellular. 5-Methyltetrahydrofolate:L-homocysteine S-methyltransferase (EC 2.1.1.13, 2.1.1.14), encoded by PERMA_1670 or PERMA_1689 or MetaCyc_GIZP_1668_MONOMER.
- homocysteine zwitterion + 5-methyltetrahydropteroyltri-L-glutamate(4-) <-> tetrahydropteroyltri-L-glutamate(4-) + L-methionine zwitterion in the intracellular. 5-Methyltetrahydropteroyltri-L-glutamate:L-homocysteine S-methyltransferase (EC 2.1.1.14), encoded by PERMA_1689 or PERMA_1670 or MetaCyc_GIZP_1687_MONOMER.
- H2O + ATP + L-methionine zwitterion <-> diphosphate(3-) + S-adenosyl-L-methionine + phosphate in the intracellular. ATP:L-methionine S-adenosyltransferase (EC 2.5.1.6), encoded by PERMA_0400 or PERMA_0559 or MetaCyc_GIZP_399_MONOMER or MetaCyc_GIZP_558_MONOMER.
- H(+) + a DNA 5-methylcytosine + S-adenosyl-L-homocysteine <-> DNA-Cytosines + S-adenosyl-L-methionine in the intracellular. S-Adenosyl-L-methionine:DNA (cytosine-5-)-methyltransferase (EC 2.1.1.37), encoded by PERMA_0251 or MetaCyc_GIZP_210_MONOMER or MetaCyc_GIZP_251_MONOMER.
- H(+) + S-adenosyl-L-homocysteine + L-methionine zwitterion <-> homocysteine zwitterion + S-adenosyl-L-methionine in the intracellular. S-Adenosyl-L-methionine:L-homocysteine S-methyltransferase (EC 2.1.1.-, 2.1.1.10), encoded by PERMA_1670 or PERMA_1689.
- S-adenosyl-L-homocysteine + H2O <-> homocysteine zwitterion + adenosine in the intracellular. S-Adenosyl-L-homocysteine hydrolase (EC 3.3.1.1), encoded by PERMA_0556 or MetaCyc_GIZP_555_MONOMER.
- homocysteine zwitterion + betaine <-> N,N-dimethylglycine zwitterion + L-methionine zwitterion in the intracellular. Trimethylaminoacetate:L-homosysteine S-methyltransferase (EC 2.1.1.5), encoded by PERMA_1670 or PERMA_1689.
- homocysteine zwitterion + (S)-4,5-dihydroxypentane-2,3-dione <-> S-(5-deoxy-D-ribos-5-yl)-L-homocysteine zwitterion in the intracellular. S-(5-deoxy-D-ribos-5-yl)-L-homocysteine homocysteine-lyase [(4S)-4,5-dihydroxypentan-2,3-dione-forming] (EC 4.4.1.21), no gene assigned.
- adenine + S-(5-deoxy-D-ribos-5-yl)-L-homocysteine zwitterion <-> S-adenosyl-L-homocysteine + H2O in the intracellular. S-Adenosyl-L-homocysteine homocysteinylribohydrolase (EC 3.2.2.9), no gene assigned.